alpha-Linolenic acid metabolism in Pyrobaculum islandicum (strain DSM 4184 / JCM 9189)
Subsystem of Path2Models BMID000000141112, a genome-scale metabolic model of Pyrobaculum islandicum (strain DSM 4184 / JCM 9189). It holds 9 reactions and 4 genes.
The model assigns no subsystems; reactions are grouped by the KEGG pathway of their KEGG reaction, so a group may be only a fragment of its pathway. Arrows are two-way because the pipeline did not curate directions.

1. R07899 (MNXR17658_i), EC 2.3.1.16
   CoA + OPC4-3-ketoacyl-CoA <=> acetyl-CoA(4-) + jasmonoyl-CoA  (intracellular)
   Genes: PISL_RS04185 [Pisl_0813] or MetaCyc_GC8H_836_MONOMER

2. R07895 (MNXR17654_i), EC 2.3.1.16
   CoA + OPC6-3-ketoacyl-CoA <=> acetyl-CoA(4-) + OPC4-CoA  (intracellular)
   Genes: PISL_RS04185 [Pisl_0813] or MetaCyc_GC8H_836_MONOMER

3. R07891 (MNXR17650_i), EC 2.3.1.16
   CoA + OPC8-3-ketoacyl-CoA <=> acetyl-CoA(4-) + OPC6-CoA  (intracellular)
   Genes: PISL_RS04185 [Pisl_0813] or MetaCyc_GC8H_836_MONOMER

4. R07889 (MNXR17648_i), EC 4.2.1.17, 4.2.1.74
   H2O + OPC8-trans-2-enoyl-CoA <=> OPC8-3-hydroxyacyl-CoA  (intracellular)
   Genes: MetaCyc_GC8H_1706_MONOMER

5. R07890 (MNXR17649_i), EC 1.1.1.211, 1.1.1.35
   H(+) + NADH(2-) + OPC8-3-ketoacyl-CoA <=> OPC8-3-hydroxyacyl-CoA + NAD(+)  (intracellular)
   Genes: MetaCyc_GC8H_1465_MONOMER

6. R07894 (MNXR17653_i), EC 1.1.1.211, 1.1.1.35
   H(+) + NADH(2-) + OPC6-3-ketoacyl-CoA <=> OPC6-3-hydroxyacyl-CoA + NAD(+)  (intracellular)
   Genes: MetaCyc_GC8H_1465_MONOMER

7. R07893 (MNXR17652_i), EC 4.2.1.17, 4.2.1.74
   H2O + OPC6-trans-2-enoyl-CoA <=> OPC6-3-hydroxyacyl-CoA  (intracellular)
   Genes: MetaCyc_GC8H_1706_MONOMER

8. R07898 (MNXR17657_i), EC 1.1.1.211, 1.1.1.35
   H(+) + NADH(2-) + OPC4-3-ketoacyl-CoA <=> OPC4-3-hydroxyacyl-CoA + NAD(+)  (intracellular)
   Genes: MetaCyc_GC8H_1465_MONOMER

9. R07897 (MNXR17656_i), EC 4.2.1.17, 4.2.1.74
   H2O + OPC4-trans-2-enoyl-CoA <=> OPC4-3-hydroxyacyl-CoA  (intracellular)
   Genes: MetaCyc_GC8H_1706_MONOMER

Genes: PISL_RS04185, MetaCyc_GC8H_836_MONOMER, MetaCyc_GC8H_1706_MONOMER, MetaCyc_GC8H_1465_MONOMER